One subsystem of Lactobacillus plantarum strain NCU116 (Tjmoutinho/Lactobacillus), a genome-scale metabolic model of Lactiplantibacillus plantarum: 109 reactions and 117 genes.
The model file names no subsystems; reactions are grouped by the subsystem or pathway that their identifiers have in BiGG, VMH, KEGG or MetaCyc, so a group may be only a fragment of its pathway.

1. hydrogenase (ubiquinone-8: 2 protons), EC 1.18.99.1
   2 H+ [cytosol] + H2 [cytosol] + Ubiquinone-8 [cytosol] => 2 H+ [extracellular] + Ubiquinol-8 [cytosol]
   Genes: 1590_._269_._peg_._215

2. L-methionine R-oxide transport via ABC system
   H2O [cytosol] + ATP [cytosol] + L-methionine R-oxide [extracellular] => ADP [cytosol] + Phosphate [cytosol] + H+ [cytosol] + L-methionine R-oxide [cytosol]
   Genes: (1590_._269_._peg_._2226 or 1590_._269_._peg_._2808) and (1590_._269_._peg_._2227 or 1590_._269_._peg_._2807)

3. Lead (Pb+2) ABC transporter
   H2O [cytosol] + ATP [cytosol] + Pb [cytosol] => ADP [cytosol] + Phosphate [cytosol] + H+ [cytosol] + Pb [extracellular]
   Genes: 1590_._269_._peg_._1394 or 1590_._269_._peg_._1422 or 1590_._269_._peg_._1647

4. glycine transport in/out via proton symport, EC 2.A.3.1.-
   Glycine [extracellular] + H+ [extracellular] <=> Glycine [cytosol] + H+ [cytosol]
   Genes: 1590_._269_._peg_._1414 or 1590_._269_._peg_._2326 or 1590_._269_._peg_._2748

5. oligopeptide-transporting ATPase, EC 3.6.3.23, 3.A.1.5.-
   H2O [cytosol] + ATP [cytosol] + L-alanylglycine [extracellular] => ADP [cytosol] + Phosphate [cytosol] + H+ [cytosol] + L-alanylglycine [cytosol]
   Genes: 1590_._269_._peg_._91 or 1590_._269_._peg_._93 or 1590_._269_._peg_._92 or (1590_._269_._peg_._1032 or 1590_._269_._peg_._1107 or 1590_._269_._peg_._510 or 1590_._269_._peg_._939 or 1590_._269_._peg_._940 or 1590_._269_._peg_._95)

6. Dipeptide transport via ABC system (ala-thr), EC 3.A.1.5.-
   H2O [cytosol] + ATP [cytosol] + ala-L-Thr-L [extracellular] => ADP [cytosol] + Phosphate [cytosol] + H+ [cytosol] + ala-L-Thr-L [cytosol]
   Genes: 1590_._269_._peg_._91 or 1590_._269_._peg_._93 or 1590_._269_._peg_._92 or (1590_._269_._peg_._1032 or 1590_._269_._peg_._1107 or 1590_._269_._peg_._510 or 1590_._269_._peg_._939 or 1590_._269_._peg_._940 or 1590_._269_._peg_._95)

7. Dipeptide transport via ABC system (ala-glu), EC 3.A.1.5.-
   H2O [cytosol] + ATP [cytosol] + ala-L-glu-L [extracellular] => ADP [cytosol] + Phosphate [cytosol] + H+ [cytosol] + ala-L-glu-L [cytosol]
   Genes: 1590_._269_._peg_._91 or 1590_._269_._peg_._93 or 1590_._269_._peg_._92 or (1590_._269_._peg_._1032 or 1590_._269_._peg_._1107 or 1590_._269_._peg_._510 or 1590_._269_._peg_._939 or 1590_._269_._peg_._940 or 1590_._269_._peg_._95)

8. salicin transport via PEP:Pyr PTS
   Phosphoenolpyruvate [cytosol] + Salicin [extracellular] <=> Pyruvate [cytosol] + Salicin-6P [cytosol]
   Genes: (1590_._269_._peg_._1267 or 1590_._269_._peg_._1280 or 1590_._269_._peg_._3089 or 1590_._269_._peg_._418) and (1590_._269_._peg_._1267 or 1590_._269_._peg_._1280 or 1590_._269_._peg_._418) and (1590_._269_._peg_._1267 or 1590_._269_._peg_._1280 or 1590_._269_._peg_._418) and 1590_._269_._peg_._84

9. D-glucosamine transport via PEP:Pyr PTS
   Phosphoenolpyruvate [cytosol] + GLUM [extracellular] <=> Pyruvate [cytosol] + D-Glucosamine phosphate [cytosol]
   Genes: 1590_._269_._peg_._84

10. D-fructose transport via PEP:Pyr PTS
   Phosphoenolpyruvate [cytosol] + D-Fructose [extracellular] <=> Pyruvate [cytosol] + D-fructose-1-phosphate [cytosol]
   Genes: (1590_._269_._peg_._1276 or 1590_._269_._peg_._2451) and (1590_._269_._peg_._1276 or 1590_._269_._peg_._2451) and 1590_._269_._peg_._2451 and 1590_._269_._peg_._84

11. mannitol transport via PEP:Pyr PTS
   Phosphoenolpyruvate [cytosol] + D-Mannitol [extracellular] <=> Pyruvate [cytosol] + D-mannitol-1-phosphate [cytosol]
   Genes: 1590_._269_._peg_._84 and 1590_._269_._peg_._908 and 1590_._269_._peg_._910 and 1590_._269_._peg_._910

12. maltose transport via PEP:Pyr PTS
   Phosphoenolpyruvate [cytosol] + Maltose [extracellular] <=> Pyruvate [cytosol] + maltose-6-phosphate [cytosol]
   Genes: 1590_._269_._peg_._84

13. sucrose transport via PEP:Pyr PTS
   Phosphoenolpyruvate [cytosol] + Sucrose [extracellular] <=> Pyruvate [cytosol] + 6-Phosphosucrose [cytosol]
   Genes: 1590_._269_._peg_._84 and 1590_._269_._peg_._951 and 1590_._269_._peg_._951

14. Galactitol transport via PEP:Pyr PTS
   Phosphoenolpyruvate [cytosol] + Dulcose [extracellular] <=> Pyruvate [cytosol] + Galactitol 1-phosphate [cytosol]
   Genes: (1590_._269_._peg_._1201 or 1590_._269_._peg_._1250) and 1590_._269_._peg_._1249 and 1590_._269_._peg_._84

15. N-Acetyl-D-glucosamine transport via PEP:Pyr PTS
   Phosphoenolpyruvate [cytosol] + N-Acetyl-D-glucosamine [extracellular] <=> Pyruvate [cytosol] + N-Acetyl-D-glucosamine 6-phosphate [cytosol]
   Genes: (1590_._269_._peg_._1730 or 1590_._269_._peg_._2087) and (1590_._269_._peg_._1730 or 1590_._269_._peg_._2087) and 1590_._269_._peg_._84

16. arbutin transport via PEP:Pyr PTS
   Phosphoenolpyruvate [cytosol] + Ursin [extracellular] <=> Pyruvate [cytosol] + Arbutin-6P [cytosol]
   Genes: (1590_._269_._peg_._1267 or 1590_._269_._peg_._1280 or 1590_._269_._peg_._3089 or 1590_._269_._peg_._418) and (1590_._269_._peg_._1267 or 1590_._269_._peg_._1280 or 1590_._269_._peg_._418) and (1590_._269_._peg_._1267 or 1590_._269_._peg_._1280 or 1590_._269_._peg_._418) and 1590_._269_._peg_._84

17. D-sorbitol transport via PEP:Pyr PTS
   Phosphoenolpyruvate [cytosol] + Sorbitol [extracellular] <=> Pyruvate [cytosol] + Sorbitol 6-phosphate [cytosol]
   Genes: (1590_._269_._peg_._1152 or 1590_._269_._peg_._1183) and 1590_._269_._peg_._1154 and 1590_._269_._peg_._84

18. D-mannose transport via PEP:Pyr PTS
   Phosphoenolpyruvate [cytosol] + D-Mannose [extracellular] <=> Pyruvate [cytosol] + D-mannose-6-phosphate [cytosol]
   Genes: 1590_._269_._peg_._628 or ((1590_._269_._peg_._624 or 1590_._269_._peg_._625 or 1590_._269_._peg_._630) and (1590_._269_._peg_._624 or 1590_._269_._peg_._625 or 1590_._269_._peg_._630) and 1590_._269_._peg_._629 and 1590_._269_._peg_._84)

19. D-glucose transport via PEP:Pyr PTS
   D-Glucose [extracellular] + Phosphoenolpyruvate [cytosol] <=> Pyruvate [cytosol] + D-glucose-6-phosphate [cytosol]
   Genes: 1590_._269_._peg_._84

20. trehalose transport via PEP:Pyr PTS
   Phosphoenolpyruvate [cytosol] + TRHL [extracellular] <=> Pyruvate [cytosol] + Trehalose 6-phosphate [cytosol]
   Genes: (1590_._269_._peg_._1499 or 1590_._269_._peg_._888 or 1590_._269_._peg_._889) and (1590_._269_._peg_._1499 or 1590_._269_._peg_._888 or 1590_._269_._peg_._889) and 1590_._269_._peg_._84

21. cellobiose transport via PEP:Pyr PTS
   Phosphoenolpyruvate [cytosol] + CELB [extracellular] <=> Pyruvate [cytosol] + cellobiose 6-phoshate [cytosol]
   Genes: ((1590_._269_._peg_._1285 or 1590_._269_._peg_._1576 or 1590_._269_._peg_._1696 or 1590_._269_._peg_._191 or 1590_._269_._peg_._3088 or 1590_._269_._peg_._741 or 1590_._269_._peg_._744 or 1590_._269_._peg_._869) and (1590_._269_._peg_._1883 or 1590_._269_._peg_._3090)) or (1590_._269_._peg_._1697 or 1590_._269_._peg_._1882 or 1590_._269_._peg_._3089)

22. Cadmium-translocating P-type ATPase, EC 3.6.3.3, 3.6.3.46, 3.A.3.-.-
   H2O [cytosol] + ATP [cytosol] + Cd2+ [cytosol] => ADP [cytosol] + Phosphate [cytosol] + H+ [cytosol] + Cd2+ [extracellular]
   Genes: 1590_._269_._peg_._1394 or 1590_._269_._peg_._1422 or 1590_._269_._peg_._1647

23. ATP phosphohydrolase (glycerol-3-phosphate-importing), EC 3.6.3.20, 7.6.2.j
   H2O [cytosol] + ATP [cytosol] + Glycerol-3-phosphate [extracellular] => ADP [cytosol] + Phosphate [cytosol] + H+ [cytosol] + Glycerol-3-phosphate [cytosol]
   Genes: 1590_._269_._peg_._46 or 1590_._269_._peg_._47

24. H2Ot5
   H2O [cytosol] => H2O [extracellular]

25. Na+/glutamate symport
   L-Glutamate [extracellular] + Na+ [extracellular] <=> L-Glutamate [cytosol] + Na+ [cytosol]
   Genes: 1590_._269_._peg_._1851

26. L-arabinose transport via proton symport
   H+ [extracellular] + L-Arabinose [extracellular] <=> H+ [cytosol] + L-Arabinose [cytosol]
   Genes: 1590_._269_._peg_._1240

27. oligopeptide-transporting ATPase, EC 3.6.3.23, 3.A.1.5.-
   H2O [cytosol] + ATP [cytosol] + Cys-Gly [extracellular] => ADP [cytosol] + Phosphate [cytosol] + H+ [cytosol] + Cys-Gly [cytosol]
   Genes: 1590_._269_._peg_._91 or 1590_._269_._peg_._93 or 1590_._269_._peg_._92 or (1590_._269_._peg_._1032 or 1590_._269_._peg_._1107 or 1590_._269_._peg_._510 or 1590_._269_._peg_._939 or 1590_._269_._peg_._940 or 1590_._269_._peg_._95)

28. D-gluconate transport via proton symport, reversible
   H+ [extracellular] + GLCN [extracellular] <=> H+ [cytosol] + GLCN [cytosol]
   Genes: 1590_._269_._peg_._105

29. Ammonia transport via diffusion
   NH3 [extracellular] <=> NH3 [cytosol]
   Genes: 1590_._269_._peg_._812

30. iron (II) transport via ABC system
   H2O [cytosol] + ATP [cytosol] + Fe2+ [extracellular] => ADP [cytosol] + Phosphate [cytosol] + H+ [cytosol] + Fe2+ [cytosol]
   Genes: 1590_._269_._peg_._3033

31. oligopeptide-transporting ATPase, EC 3.6.3.23, 3.A.1.5.-
   H2O [cytosol] + ATP [cytosol] + Gly-Met [extracellular] => ADP [cytosol] + Phosphate [cytosol] + H+ [cytosol] + Gly-Met [cytosol]
   Genes: 1590_._269_._peg_._91 or 1590_._269_._peg_._93 or 1590_._269_._peg_._92 or (1590_._269_._peg_._1032 or 1590_._269_._peg_._1107 or 1590_._269_._peg_._510 or 1590_._269_._peg_._939 or 1590_._269_._peg_._940 or 1590_._269_._peg_._95)

32. phosphate-transporting ATPase, EC 3.6.3.27, 3.A.1.7.-, 7.3.2.1
   H2O [cytosol] + ATP [cytosol] + Phosphate [extracellular] <=> ADP [cytosol] + 2 Phosphate [cytosol] + H+ [cytosol]
   Genes: (1590_._269_._peg_._540 or 1590_._269_._peg_._541) and (1590_._269_._peg_._544 or 1590_._269_._peg_._554) and 1590_._269_._peg_._542 and 1590_._269_._peg_._543

33. nonpolar-amino-acid-transporting ATPase, EC 3.6.3.22
   H2O [cytosol] + ATP [cytosol] + L-Methionine [extracellular] => ADP [cytosol] + Phosphate [cytosol] + L-Methionine [cytosol] + H+ [cytosol]
   Genes: (1590_._269_._peg_._2226 or 1590_._269_._peg_._2808) and (1590_._269_._peg_._2227 or 1590_._269_._peg_._2807)

34. cytochrome oxidase bo3 (ubiquinol-8: 2.5 protons)
   0.5 O2 [cytosol] + 2.5 H+ [cytosol] + Ubiquinol-8 [cytosol] => H2O [cytosol] + 2.5 H+ [extracellular] + Ubiquinone-8 [cytosol]
   Genes: 1590_._269_._peg_._214 and 1590_._269_._peg_._215

35. Choline ABC transport
   H2O [cytosol] + ATP [cytosol] + Choline sulfate [extracellular] => ADP [cytosol] + Phosphate [cytosol] + H+ [cytosol] + Choline sulfate [cytosol]
   Genes: 1590_._269_._peg_._2935

36. zinc transport via ABC system, EC 3.A.1.15.-, 7.2.2.s
   H2O [cytosol] + ATP [cytosol] + Zn2+ [extracellular] => ADP [cytosol] + Phosphate [cytosol] + Zn2+ [cytosol] + H+ [cytosol]
   Genes: 1590_._269_._peg_._713

37. choline transport via ABC system
   H2O [cytosol] + ATP [cytosol] + Choline [extracellular] => ADP [cytosol] + Phosphate [cytosol] + H+ [cytosol] + Choline [cytosol]
   Genes: 1590_._269_._peg_._2935

38. oligopeptide-transporting ATPase, EC 3.6.3.23, 3.A.1.5.-
   H2O [cytosol] + ATP [cytosol] + ala-L-asp-L [extracellular] => ADP [cytosol] + Phosphate [cytosol] + H+ [cytosol] + ala-L-asp-L [cytosol]
   Genes: 1590_._269_._peg_._91 or 1590_._269_._peg_._93 or 1590_._269_._peg_._92 or (1590_._269_._peg_._1032 or 1590_._269_._peg_._1107 or 1590_._269_._peg_._510 or 1590_._269_._peg_._939 or 1590_._269_._peg_._940 or 1590_._269_._peg_._95)

39. Gly-Phe ABC transporters, EC 3.A.1.5.-
   H2O [cytosol] + ATP [cytosol] + Gly-Phe [extracellular] => ADP [cytosol] + Phosphate [cytosol] + H+ [cytosol] + Gly-Phe [cytosol]
   Genes: 1590_._269_._peg_._91 or 1590_._269_._peg_._93 or 1590_._269_._peg_._92 or (1590_._269_._peg_._1032 or 1590_._269_._peg_._1107 or 1590_._269_._peg_._510 or 1590_._269_._peg_._939 or 1590_._269_._peg_._940 or 1590_._269_._peg_._95)

40. D-serine transport via proton symport, EC 2.A.3.1.-
   H+ [extracellular] + D-Serine [extracellular] <=> H+ [cytosol] + D-Serine [cytosol]
   Genes: 1590_._269_._peg_._1414 or 1590_._269_._peg_._2326 or 1590_._269_._peg_._2748

41. SERt2, EC 2.A.42.-.-
   L-Serine [extracellular] + H+ [extracellular] <=> L-Serine [cytosol] + H+ [cytosol]
   Genes: (1590_._269_._peg_._1414 or 1590_._269_._peg_._2326 or 1590_._269_._peg_._2748) or 1590_._269_._peg_._695

42. D-xylose transport in via proton symport
   H+ [extracellular] + Xylose [extracellular] <=> H+ [cytosol] + Xylose [cytosol]
   Genes: 1590_._269_._peg_._1240 or (1590_._269_._peg_._346 or 1590_._269_._peg_._828)

43. ferrichrome transport via ABC system
   H2O [cytosol] + ATP [cytosol] + Ferrichrome [extracellular] => ADP [cytosol] + Phosphate [cytosol] + H+ [cytosol] + Ferrichrome [cytosol]
   Genes: 1590_._269_._peg_._1600

44. D-methionine transport via ABC system, EC 7.4.2.j
   H2O [cytosol] + ATP [cytosol] + D-Methionine [extracellular] => ADP [cytosol] + Phosphate [cytosol] + H+ [cytosol] + D-Methionine [cytosol]
   Genes: (1590_._269_._peg_._2226 or 1590_._269_._peg_._2808) and (1590_._269_._peg_._2227 or 1590_._269_._peg_._2807)

45. Butyro-betaine ABC transport
   H2O [cytosol] + ATP [cytosol] + Butyro-betaine [extracellular] => ADP [cytosol] + Phosphate [cytosol] + H+ [cytosol] + Butyro-betaine [cytosol]
   Genes: (1590_._269_._peg_._3178 or 1590_._269_._peg_._795) and (1590_._269_._peg_._3179 or 1590_._269_._peg_._796) and (1590_._269_._peg_._3180 or 1590_._269_._peg_._796)

46. Gly-Cys ABC transporters, EC 3.A.1.5.-
   H2O [cytosol] + ATP [cytosol] + Gly-Cys [extracellular] => ADP [cytosol] + Phosphate [cytosol] + H+ [cytosol] + Gly-Cys [cytosol]
   Genes: 1590_._269_._peg_._91 or 1590_._269_._peg_._93 or 1590_._269_._peg_._92 or (1590_._269_._peg_._1032 or 1590_._269_._peg_._1107 or 1590_._269_._peg_._510 or 1590_._269_._peg_._939 or 1590_._269_._peg_._940 or 1590_._269_._peg_._95)

47. Xanthine ion-coupled transport, EC 2.A.40.-.-
   H+ [extracellular] + XAN [extracellular] <=> H+ [cytosol] + XAN [cytosol]
   Genes: 1590_._269_._peg_._1954

48. oligopeptide-transporting ATPase, EC 3.6.3.23, 3.A.1.5.-
   H2O [cytosol] + ATP [cytosol] + Gly-Gln [extracellular] => ADP [cytosol] + Phosphate [cytosol] + H+ [cytosol] + Gly-Gln [cytosol]
   Genes: 1590_._269_._peg_._91 or 1590_._269_._peg_._93 or 1590_._269_._peg_._92 or (1590_._269_._peg_._1032 or 1590_._269_._peg_._1107 or 1590_._269_._peg_._510 or 1590_._269_._peg_._939 or 1590_._269_._peg_._940 or 1590_._269_._peg_._95)

49. allantoin transport in via proton symport
   H+ [extracellular] + Allantoin [extracellular] <=> H+ [cytosol] + Allantoin [cytosol]
   Genes: 1590_._269_._peg_._1385

50. riboflavin transport in via proton symport
   H+ [extracellular] + Riboflavin [extracellular] <=> H+ [cytosol] + Riboflavin [cytosol]
   Genes: 1590_._269_._peg_._2682

51. D-alanine transport via proton symport, EC 2.A.3.1.-
   H+ [extracellular] + D-Alanine [extracellular] <=> H+ [cytosol] + D-Alanine [cytosol]
   Genes: (1590_._269_._peg_._1414 or 1590_._269_._peg_._2326 or 1590_._269_._peg_._2748) or (1590_._269_._peg_._1414 or 1590_._269_._peg_._2326 or 1590_._269_._peg_._2748)

52. D-galactose transport in via proton symport
   H+ [extracellular] + Galactose [extracellular] <=> H+ [cytosol] + Galactose [cytosol]
   Genes: 1590_._269_._peg_._1240

53. cytosine transport in via proton symport
   H+ [extracellular] + Cytosine [extracellular] <=> H+ [cytosol] + Cytosine [cytosol]
   Genes: 1590_._269_._peg_._1385

54. Na+/malate symporter
   L-Malate [extracellular] + Na+ [extracellular] <=> L-Malate [cytosol] + Na+ [cytosol]
   Genes: 1590_._269_._peg_._1065 or 1590_._269_._peg_._241

55. a-ketoglutarate/malate translocator, extracellular
   2-Oxoglutarate [cytosol] + L-Malate [extracellular] <=> 2-Oxoglutarate [extracellular] + L-Malate [cytosol]
   Genes: 1590_._269_._peg_._254

56. Transport of a-ketoglutarate, extracellular, EC 2.A.1.6.-
   2-Oxoglutarate [extracellular] + H+ [extracellular] <=> 2-Oxoglutarate [cytosol] + H+ [cytosol]
   Genes: 1590_._269_._peg_._1065 or 1590_._269_._peg_._241

57. Maltose permease MAL31, EC 2.A.56.-.-
   H+ [extracellular] + L-Malate [extracellular] <=> H+ [cytosol] + L-Malate [cytosol]
   Genes: 1590_._269_._peg_._1065 or 1590_._269_._peg_._241

58. Thiamine transporter
   H+ [extracellular] + Thiamin [extracellular] <=> H+ [cytosol] + Thiamin [cytosol]
   Genes: 1590_._269_._peg_._1385

59. L-lactate reversible transport via proton symport
   H+ [extracellular] + L-Lactate [extracellular] <=> H+ [cytosol] + L-Lactate [cytosol]
   Genes: 1590_._269_._peg_._2745

60. L-lysine reversible transport via proton symport
   L-Lysine [extracellular] + H+ [extracellular] <=> L-Lysine [cytosol] + H+ [cytosol]
   Genes: 1590_._269_._peg_._321

61. Glycine betaine transport via ABC system, EC 3.A.1.12.-
   H2O [cytosol] + ATP [cytosol] + BET [extracellular] => ADP [cytosol] + Phosphate [cytosol] + H+ [cytosol] + BET [cytosol]
   Genes: ((1590_._269_._peg_._3178 or 1590_._269_._peg_._795) and (1590_._269_._peg_._3179 or 1590_._269_._peg_._796) and (1590_._269_._peg_._3180 or 1590_._269_._peg_._796)) or (1590_._269_._peg_._3178 or 1590_._269_._peg_._795)

62. Gly-Try ABC transporters, EC 3.A.1.5.-
   H2O [cytosol] + ATP [cytosol] + Gly-Tyr [extracellular] => ADP [cytosol] + Phosphate [cytosol] + H+ [cytosol] + Gly-Tyr [cytosol]
   Genes: 1590_._269_._peg_._91 or 1590_._269_._peg_._93 or 1590_._269_._peg_._92 or (1590_._269_._peg_._1032 or 1590_._269_._peg_._1107 or 1590_._269_._peg_._510 or 1590_._269_._peg_._939 or 1590_._269_._peg_._940 or 1590_._269_._peg_._95)

63. ATP phosphohydrolase (ferric-ion-transporting), EC 3.6.3.30, 7.2.2.e
   H2O [cytosol] + ATP [cytosol] + fe3 [extracellular] => ADP [cytosol] + Phosphate [cytosol] + H+ [cytosol] + fe3 [cytosol]

64. Proton sodium antiport
   H+ [cytosol] + Na+ [extracellular] <=> H+ [extracellular] + Na+ [cytosol]
   Genes: (1590_._269_._peg_._1233 or 1590_._269_._peg_._1844 or 1590_._269_._peg_._3218 or 1590_._269_._peg_._766) or (1590_._269_._peg_._1981 or 1590_._269_._peg_._2032 or 1590_._269_._peg_._403 or 1590_._269_._peg_._480) or (1590_._269_._peg_._1981 or 1590_._269_._peg_._2032 or 1590_._269_._peg_._403 or 1590_._269_._peg_._480)

65. manganese transport in via proton symport, EC 2.A.55.-.-
   Mn2+ [extracellular] + H+ [extracellular] => Mn2+ [cytosol] + H+ [cytosol]
   Genes: 1590_._269_._peg_._1710 or 1590_._269_._peg_._69 or 1590_._269_._peg_._879

66. cobalt transport in/out via permease (no H+)
   Co2+ [cytosol] <=> Co2+ [extracellular]
   Genes: 1590_._269_._peg_._2359

67. arsenobetaine transport in via ABC system
   H2O [cytosol] + ATP [cytosol] + ARSENOBETAINE [extracellular] => ADP [cytosol] + Phosphate [cytosol] + H+ [cytosol] + ARSENOBETAINE [cytosol]
   Genes: (1590_._269_._peg_._3178 or 1590_._269_._peg_._795) and (1590_._269_._peg_._3179 or 1590_._269_._peg_._796) and (1590_._269_._peg_._3180 or 1590_._269_._peg_._796)

68. L-methionine S-oxide transport via ABC system
   H2O [cytosol] + ATP [cytosol] + L-Methionine S-oxide [extracellular] => ADP [cytosol] + Phosphate [cytosol] + H+ [cytosol] + L-Methionine S-oxide [cytosol]
   Genes: (1590_._269_._peg_._2226 or 1590_._269_._peg_._2808) and (1590_._269_._peg_._2227 or 1590_._269_._peg_._2807)

69. Mercury (Hg+2) ABC transporter
   H2O [cytosol] + ATP [cytosol] + Hg2+ [cytosol] => ADP [cytosol] + Phosphate [cytosol] + H+ [cytosol] + Hg2+ [extracellular]
   Genes: 1590_._269_._peg_._1394 or 1590_._269_._peg_._1422 or 1590_._269_._peg_._1647

70. oligopeptide-transporting ATPase, EC 3.6.3.23, 3.A.1.5.-
   H2O [cytosol] + ATP [cytosol] + Ala-Leu [extracellular] => ADP [cytosol] + Phosphate [cytosol] + H+ [cytosol] + Ala-Leu [cytosol]
   Genes: 1590_._269_._peg_._91 or 1590_._269_._peg_._93 or 1590_._269_._peg_._92 or (1590_._269_._peg_._1032 or 1590_._269_._peg_._1107 or 1590_._269_._peg_._510 or 1590_._269_._peg_._939 or 1590_._269_._peg_._940 or 1590_._269_._peg_._95)

71. oligopeptide-transporting ATPase, EC 3.6.3.23
   H2O [cytosol] + ATP [cytosol] + gly-asp-L [extracellular] => ADP [cytosol] + Phosphate [cytosol] + H+ [cytosol] + gly-asp-L [cytosol]
   Genes: 1590_._269_._peg_._91 or 1590_._269_._peg_._93 or 1590_._269_._peg_._92 or (1590_._269_._peg_._1032 or 1590_._269_._peg_._1107 or 1590_._269_._peg_._510 or 1590_._269_._peg_._939 or 1590_._269_._peg_._940 or 1590_._269_._peg_._95)

72. cytochrome oxidase bd (menaquinol-8: 2 protons)
   0.5 O2 [cytosol] + 2 H+ [cytosol] + Menaquinol 8 [cytosol] => H2O [cytosol] + 2 H+ [extracellular] + Menaquinone 8 [cytosol]
   Genes: 1590_._269_._peg_._215 or 1590_._269_._peg_._214

73. monosaccharide-transporting ATPase, EC 3.6.3.17
   H2O [cytosol] + ATP [cytosol] + D-Ribose [extracellular] => ADP [cytosol] + Phosphate [cytosol] + H+ [cytosol] + D-Ribose [cytosol]
   Genes: 1590_._269_._peg_._1148

74. Hypoxanthine ion-coupled transport
   H+ [extracellular] + HYXN [extracellular] <=> H+ [cytosol] + HYXN [cytosol]
   Genes: 1590_._269_._peg_._1952 or 1590_._269_._peg_._449

75. Crotono-betaine ABC transport
   H2O [cytosol] + ATP [cytosol] + crotonobetaine [extracellular] => ADP [cytosol] + Phosphate [cytosol] + H+ [cytosol] + crotonobetaine [cytosol]
   Genes: (1590_._269_._peg_._3178 or 1590_._269_._peg_._795) and (1590_._269_._peg_._3179 or 1590_._269_._peg_._796) and (1590_._269_._peg_._3180 or 1590_._269_._peg_._796)

76. Dipeptide transport via ABC system (gly-pro-L), EC 3.A.1.5.-
   H2O [cytosol] + ATP [cytosol] + gly-pro-L [extracellular] => ADP [cytosol] + Phosphate [cytosol] + H+ [cytosol] + gly-pro-L [cytosol]
   Genes: 1590_._269_._peg_._91 or 1590_._269_._peg_._93 or 1590_._269_._peg_._92 or (1590_._269_._peg_._1032 or 1590_._269_._peg_._1107 or 1590_._269_._peg_._510 or 1590_._269_._peg_._939 or 1590_._269_._peg_._940 or 1590_._269_._peg_._95)

77. Gly-Leu ABC transporters, EC 3.A.1.5.-
   H2O [cytosol] + ATP [cytosol] + Gly-Leu [extracellular] => ADP [cytosol] + Phosphate [cytosol] + H+ [cytosol] + Gly-Leu [cytosol]
   Genes: 1590_._269_._peg_._91 or 1590_._269_._peg_._93 or 1590_._269_._peg_._92 or (1590_._269_._peg_._1032 or 1590_._269_._peg_._1107 or 1590_._269_._peg_._510 or 1590_._269_._peg_._939 or 1590_._269_._peg_._940 or 1590_._269_._peg_._95)

78. Biotin ABC transporter
   H2O [cytosol] + ATP [cytosol] + BIOT [extracellular] => ADP [cytosol] + Phosphate [cytosol] + H+ [cytosol] + BIOT [cytosol]
   Genes: 1590_._269_._peg_._823

79. ABC-type manganese permease complex, EC 3.6.3.35, 3.A.1.15.-, 7.2.2.c
   H2O [cytosol] + ATP [cytosol] + Mn2+ [extracellular] => ADP [cytosol] + Phosphate [cytosol] + Mn2+ [cytosol] + H+ [cytosol]
   Genes: (1590_._269_._peg_._244 or 1590_._269_._peg_._245) and 1590_._269_._peg_._246 and 1590_._269_._peg_._247

80. O2 transport via diffusion
   O2 [extracellular] <=> O2 [cytosol]

81. Dipeptide transport via ABC system (gly-glu)
   H2O [cytosol] + ATP [cytosol] + gly-glu-L [extracellular] => ADP [cytosol] + Phosphate [cytosol] + H+ [cytosol] + gly-glu-L [cytosol]
   Genes: 1590_._269_._peg_._91 or 1590_._269_._peg_._93 or 1590_._269_._peg_._92 or (1590_._269_._peg_._1032 or 1590_._269_._peg_._1107 or 1590_._269_._peg_._510 or 1590_._269_._peg_._939 or 1590_._269_._peg_._940 or 1590_._269_._peg_._95)

82. oligopeptide-transporting ATPase, EC 3.6.3.23, 3.A.1.5.-
   H2O [cytosol] + ATP [cytosol] + Ala-Gln [extracellular] => ADP [cytosol] + Phosphate [cytosol] + H+ [cytosol] + Ala-Gln [cytosol]
   Genes: 1590_._269_._peg_._91 or 1590_._269_._peg_._93 or 1590_._269_._peg_._92 or (1590_._269_._peg_._1032 or 1590_._269_._peg_._1107 or 1590_._269_._peg_._510 or 1590_._269_._peg_._939 or 1590_._269_._peg_._940 or 1590_._269_._peg_._95)

83. Uracil permease, EC 2.A.40.-.-
   H+ [extracellular] + Uracil [extracellular] <=> H+ [cytosol] + Uracil [cytosol]
   Genes: 1590_._269_._peg_._1385 or 1590_._269_._peg_._2209

84. ATP phosphohydrolase (polar-amino-acid-importing), EC 3.6.3.21, 7.4.2.1
   H2O [cytosol] + ATP [cytosol] + L-Glutamine [extracellular] => ADP [cytosol] + Phosphate [cytosol] + L-Glutamine [cytosol] + H+ [cytosol]
   Genes: 1590_._269_._peg_._424

85. Dipeptide transport via ABC system (met-ala), EC 3.A.1.5.-
   H2O [cytosol] + ATP [cytosol] + met-L-ala-L [extracellular] => ADP [cytosol] + Phosphate [cytosol] + H+ [cytosol] + met-L-ala-L [cytosol]
   Genes: 1590_._269_._peg_._91 or 1590_._269_._peg_._93 or 1590_._269_._peg_._92 or (1590_._269_._peg_._1032 or 1590_._269_._peg_._1107 or 1590_._269_._peg_._510 or 1590_._269_._peg_._939 or 1590_._269_._peg_._940 or 1590_._269_._peg_._95)

86. Dipeptide transport via ABC system (gly-asn), EC 3.A.1.5.-
   H2O [cytosol] + ATP [cytosol] + gly-asn-L [extracellular] => ADP [cytosol] + Phosphate [cytosol] + H+ [cytosol] + gly-asn-L [cytosol]
   Genes: 1590_._269_._peg_._91 or 1590_._269_._peg_._93 or 1590_._269_._peg_._92 or (1590_._269_._peg_._1032 or 1590_._269_._peg_._1107 or 1590_._269_._peg_._510 or 1590_._269_._peg_._939 or 1590_._269_._peg_._940 or 1590_._269_._peg_._95)

87. Potassium uptake, EC 1.A.1.-.-
   K+ [extracellular] <=> K+ [cytosol]
   Genes: 1590_._269_._peg_._2307

88. oligopeptide-transporting ATPase, EC 3.6.3.23, 3.A.1.5.-
   H2O [cytosol] + ATP [cytosol] + Ala-His [extracellular] => ADP [cytosol] + Phosphate [cytosol] + H+ [cytosol] + Ala-His [cytosol]
   Genes: 1590_._269_._peg_._91 or 1590_._269_._peg_._93 or 1590_._269_._peg_._92 or (1590_._269_._peg_._1032 or 1590_._269_._peg_._1107 or 1590_._269_._peg_._510 or 1590_._269_._peg_._939 or 1590_._269_._peg_._940 or 1590_._269_._peg_._95)

89. thiamine transport via ABC system, EC 7.6.2.p
   H2O [cytosol] + ATP [cytosol] + Thiamin [extracellular] => ADP [cytosol] + Phosphate [cytosol] + H+ [cytosol] + Thiamin [cytosol]
   Genes: 1590_._269_._peg_._923 and 1590_._269_._peg_._924

90. Myo-inositol transporter 1
   H+ [extracellular] + L-Inositol [extracellular] <=> H+ [cytosol] + L-Inositol [cytosol]
   Genes: 1590_._269_._peg_._1193

91. CO2 transporter via diffusion
   CO2 [extracellular] <=> CO2 [cytosol]

92. ATP-dependent permease AUS1
   Lanosterol [extracellular] => Lanosterol [cytosol]

93. L-valine transport in via proton symport
   H+ [extracellular] + L-Valine [extracellular] => H+ [cytosol] + L-Valine [cytosol]

94. Heme transport via ABC system
   H2O [cytosol] + ATP [cytosol] + Heme [extracellular] => ADP [cytosol] + Phosphate [cytosol] + Heme [cytosol] + H+ [cytosol]

95. folate transport via proton simport
   H+ [extracellular] + Folate [extracellular] => H+ [cytosol] + Folate [cytosol]

96. NMN permease
   Nicotinamide ribonucleotide [extracellular] => Nicotinamide ribonucleotide [cytosol]

97. Pantothenate sodium symporter
   PAN [extracellular] + Na+ [extracellular] => PAN [cytosol] + Na+ [cytosol]

98. Octadecanoate transport via proton symport
   H+ [extracellular] + ocdca [extracellular] => H+ [cytosol] + ocdca [cytosol]

99. Branched chain amino acid:H+ symporter (Isoleucine)
   H+ [extracellular] + L-Isoleucine [extracellular] => H+ [cytosol] + L-Isoleucine [cytosol]

100. NADH dehydrogenase (demethylmenaquinone-8 & 2.8 protons), EC 1.6.5.3
   NAD [cytosol] + 2.8 H+ [extracellular] + 2-Demethylmenaquinol 8 [cytosol] => NADH [cytosol] + 3.8 H+ [cytosol] + 2-Demethylmenaquinone 8 [cytosol]

101. spermidine transport via ABC system, EC 3.6.3.31
   H2O [cytosol] + ATP [cytosol] + Spermidine [extracellular] => ADP [cytosol] + Phosphate [cytosol] + H+ [cytosol] + Spermidine [cytosol]

102. Menaquinone transport
   Menaquinone 7 [extracellular] => Menaquinone 7 [cytosol]

103. chlorideion transport out via diffusion
   Cl- [extracellular] => Cl- [cytosol]

104. calcium transport in/out via proton antiporter, EC 2.A.19.-.-
   Ca2+ [extracellular] + H+ [cytosol] => Ca2+ [cytosol] + H+ [extracellular]

105. sulfate transport in via proton symport, EC 2.A.53.-.-
   Sulfate [extracellular] + H+ [extracellular] => Sulfate [cytosol] + H+ [cytosol]

106. Copper transport via ABC system
   H2O [cytosol] + ATP [cytosol] + Cu2+ [extracellular] => ADP [cytosol] + Phosphate [cytosol] + Cu2+ [cytosol] + H+ [cytosol]
   Genes: 1590_._269_._peg_._1394 or 1590_._269_._peg_._1422 or 1590_._269_._peg_._1647

107. Copper-transporting ATPase, EC 3.6.3.-, 3.6.3.4, 3.A.3.-.-
   H2O [cytosol] + ATP [cytosol] + Cu2+ [cytosol] => ADP [cytosol] + Phosphate [cytosol] + Cu2+ [extracellular] + H+ [cytosol]
   Genes: 1590_._269_._peg_._1394 or 1590_._269_._peg_._1422 or 1590_._269_._peg_._1647

108. Mg2+-importing ATPase, EC 3.6.3.2, 7.2.2.m
   H2O [cytosol] + ATP [cytosol] + Mg [extracellular] => ADP [cytosol] + Phosphate [cytosol] + H+ [cytosol] + Mg [cytosol]

109. magnesium transport in/out via permease (no H+), EC 1.A.35.-.-
   Mg [cytosol] <=> Mg [extracellular]
   Genes: 1590_._269_._peg_._2359

Subsystem: Transport